SRR9206028.asm1 (Gibbons-Lab/2021_microbiome_course_data): Transport, Outer Membrane Porin
Organism: an organism or community that the file does not name
84 reactions and 5 genes.
The model file names no subsystems; reactions are grouped by the subsystem or pathway that their identifiers have in BiGG, VMH, KEGG or MetaCyc, so a group may be only a fragment of its pathway.

1. 3AMP transport via diffusion (extracellular to periplasm) (3AMPtex)
   3 AMP [extracellular space] <=> 3 AMP [periplasm]

2. 3CMP transport via diffusion (extracellular to periplasm) (3CMPtex)
   3 CMP [extracellular space] <=> 3 CMP [periplasm]

3. LalaDgluMdap (tripeptide) transport via diffusion (extracellular to periplasm) (3PEPTtex)
   L-alanine-D-glutamate-meso-2,6-diaminoheptanedioate [extracellular space] <=> L-alanine-D-glutamate-meso-2,6-diaminoheptanedioate [periplasm]

4. N-Acetyl-D-glucosamine transport via diffusion (extracellular to periplasm) (ACGAtex)
   N-Acetyl-D-glucosamine [extracellular space] <=> N-Acetyl-D-glucosamine [periplasm]

5. Adenine transport via diffusion (extracellular to periplasm) (ADEtex)
   Adenine [extracellular space] <=> Adenine [periplasm]

6. AEP transport via diffusion extracellular to periplasm (AEPtex)
   2-Aminoethylphosphonate [extracellular space] <=> 2-Aminoethylphosphonate [periplasm]

7. L-alanine transport via diffusion (extracellular to periplasm) (ALAtex)
   L-Alanine [extracellular space] <=> L-Alanine [periplasm]

8. L-arginine transport via diffusion (extracellular to periplasm) (ARGtex)
   L-Arginine [extracellular space] <=> L-Arginine [periplasm]

9. L-asparagine transport via diffusion (extracellular to periplasm) (ASNtex)
   L-Asparagine [extracellular space] <=> L-Asparagine [periplasm]

10. Butyrate transport via diffusion (extracellular to periplasm) (BUTtex)
   Butyrate (n-C4:0) [extracellular space] <=> Butyrate (n-C4:0) [periplasm]

11. Cadmium (Cd+2) transport via diffusion (extracellular to periplasm) (CD2tex)
   Cadmium [extracellular space] <=> Cadmium [periplasm]

12. Choline transport via diffusion (extracellular to periplasm) (CHLtex)
   Choline [extracellular space] <=> Choline [periplasm]

13. Cellobiose transport transport via diffusion extracellular to periplasm (CLBtex)
   Cellobiose [extracellular space] <=> Cellobiose [periplasm]

14. Chloramphenicol transport via diffusion (extracellular to periplasm) (CMtex)
   Chloramphenicol [extracellular space] <=> Chloramphenicol [periplasm]

15. CO2 transport via diffusion (extracellular to periplasm) (CO2tex)
   CO2 [extracellular space] <=> CO2 [periplasm]
   Genes: none (spontaneous)

16. L-carnitine transport via diffusion (extracellular to periplasm) (CRNtex)
   L-Carnitine [extracellular space] <=> L-Carnitine [periplasm]

17. Cyanide transport via diffusion (extracellular to periplasm) (CYANtex)
   Hydrogen cyanide [extracellular space] <=> Hydrogen cyanide [periplasm]

18. DAMP transport via diffusion (extracellular to periplasm) (DAMPtex)
   DAMP [extracellular space] <=> DAMP [periplasm]

19. 1,5-Diaminopentane transport via diffusion (extracellular to periplasm) (DAPtex)
   1,5-Diaminopentane [extracellular space] <=> 1,5-Diaminopentane [periplasm]

20. Decanoate transport via diffusion (extracellular to periplasm) (DCAtex)
   Decanoate (n-C10:0) [extracellular space] <=> Decanoate (n-C10:0) [periplasm]

21. DCMP transport via diffusion (extracellular to periplasm) (DCMPtex)
   DCMP [extracellular space] <=> DCMP [periplasm]

22. DGMP transport via diffusion (extracellular to periplasm) (DGMPtex)
   DGMP [extracellular space] <=> DGMP [periplasm]

23. DIMP transport via diffusion (extracellular to periplasm) (DIMPtex)
   DIMP C10H12N4O7P [extracellular space] <=> DIMP C10H12N4O7P [periplasm]

24. Doxorubicin transport via diffusion (extracellular to periplasm) (DOXRBCNtex)
   Doxorubicin [extracellular space] <=> Doxorubicin [periplasm]

25. Deoxyribose transport via diffusion extracellular to periplasm (DRIBtex)
   Deoxyribose [extracellular space] <=> Deoxyribose [periplasm]

26. DTMP transport via diffusion (extracellular to periplasm) (DTMPtex)
   DTMP [extracellular space] <=> DTMP [periplasm]

27. DUMP transport via diffusion (extracellular to periplasm) (DUMPtex)
   DUMP [extracellular space] <=> DUMP [periplasm]

28. D-lactate transport via diffusion (extracellular to periplasm) (D_LACtex)
   D-Lactate [extracellular space] <=> D-Lactate [periplasm]

29. Iron (II) transport via diffusion (extracellular to periplasm) (FE2tex)
   Fe2+ [extracellular space] <=> Fe2+ [periplasm]
   Genes: k141_120_148

30. D-fructose transport via diffusion (extracellular to periplasm) (FRUtex)
   D-Fructose [extracellular space] <=> D-Fructose [periplasm]

31. L-fucose transport via diffusion (extracellular to periplasm) (FUCtex)
   L-Fucose [extracellular space] <=> L-Fucose [periplasm]

32. Fusidic acid transport via diffusion (extracellular to periplasm) (FUSAtex)
   Fusidic acid [extracellular space] <=> Fusidic acid [periplasm]

33. Beta D-galactose transport via diffusion (extracellular to periplasm) (GALBDtex)
   Beta D-Galactose [extracellular space] <=> Beta D-Galactose [periplasm]

34. D-galactarte transport via diffusion (extracellular to periplasm) (GALCTtex)
   D-Galactarate [extracellular space] <=> D-Galactarate [periplasm]

35. L-glutamine transport via diffusion (extracellular to periplasm) (GLNtex)
   L-Glutamine [extracellular space] <=> L-Glutamine [periplasm]

36. L-glutamate transport via diffusion (extracellular to periplasm) (GLUtex)
   L-Glutamate [extracellular space] <=> L-Glutamate [periplasm]

37. Glycine betaine transport via diffusion (extracellular to periplasm) (GLYBtex)
   Glycine betaine [extracellular space] <=> Glycine betaine [periplasm]

38. Glycerol-3-phosphate transport via diffusion (extracellular to periplasm) (GLYC3Ptex)
   Glycerol 3-phosphate [extracellular space] <=> Glycerol 3-phosphate [periplasm]

39. Glycolate transport via diffusion (extracellular to periplasm) (GLYCLTtex)
   Glycolate [extracellular space] <=> Glycolate [periplasm]

40. Hydrogen peroxide transport via diffusion (external) (H2O2tex)
   Hydrogen peroxide [extracellular space] <=> Hydrogen peroxide [periplasm]
   Genes: none (spontaneous)

41. H2O transport via diffusion (extracellular to periplasm) (H2Otex)
   H2O [extracellular space] <=> H2O [periplasm]
   Genes: none (spontaneous)

42. H2s transport via diffusion (extracellular to periplasm) (H2Stex)
   Hydrogen sulfide [extracellular space] <=> Hydrogen sulfide [periplasm]

43. Hydrogen transport via diffusion (extracellular to periplasm) (H2tex)
   Hydrogen [extracellular space] <=> Hydrogen [periplasm]
   Genes: k141_84_33 and k141_84_35

44. L-histidine transport via diffusion (extracellular to periplasm) (HIStex)
   L-Histidine [extracellular space] <=> L-Histidine [periplasm]

45. Hexanoate transport via diffusion (extracellular to periplasm) (HXAtex)
   Hexanoate (n-C6:0) [extracellular space] <=> Hexanoate (n-C6:0) [periplasm]

46. L-isoleucine transport via diffusion (extracellular to periplasm) (ILEtex)
   L-Isoleucine [extracellular space] <=> L-Isoleucine [periplasm]

47. Indole transport via diffusion (extracellular to periplasm) (INDOLEtex)
   Indole [extracellular space] <=> Indole [periplasm]

48. L-alanyl-D-glutamate transport via diffusion (extracellular to periplasm) (LALADGLUtex)
   L-alanine-D-glutamate [extracellular space] <=> L-alanine-D-glutamate [periplasm]

49. L-alanyl-L-glutamate transport via diffusion (extracellular to periplasm) (LALALGLUtex)
   L-alanine-L-glutamate [extracellular space] <=> L-alanine-L-glutamate [periplasm]

50. L-leucine transport via diffusion (extracellular to periplasm) (LEUtex)
   L-Leucine [extracellular space] <=> L-Leucine [periplasm]

51. L-Lyxose transport via diffusion (extracellular to periplasm) (LYXtex)
   L-Lyxose [extracellular space] <=> L-Lyxose [periplasm]

52. L-lactate transport via diffusion (extracellular to periplasm) (L_LACtex)
   L-Lactate [extracellular space] <=> L-Lactate [periplasm]

53. D-mannose transport via diffusion (extracellular to periplasm) (MANtex)
   D-Mannose [extracellular space] <=> D-Mannose [periplasm]

54. Methanol transport via diffusion (extracellular to periplasm) (MEOHtex)
   Methanol [extracellular space] <=> Methanol [periplasm]
   Genes: none (spontaneous)

55. L-methionine transport via diffusion (extracellular to periplasm) (METtex)
   L-Methionine [extracellular space] <=> L-Methionine [periplasm]

56. Magnesium (Mg+2) transport via diffusion (extracellular to periplasm) (MG2tex)
   Magnesium [extracellular space] <=> Magnesium [periplasm]
   Genes: k141_88_20

57. Ammonia transport via diffusion (extracellular to periplasm) (NH4tex)
   Ammonium [extracellular space] <=> Ammonium [periplasm]
   Genes: none (spontaneous)

58. Nitrite transport via diffusion (extracellular to periplasm) (NO2tex)
   Nitrite [extracellular space] <=> Nitrite [periplasm]

59. Nitrate transport via diffusion (extracellular to periplasm) (NO3tex)
   Nitrate [extracellular space] <=> Nitrate [periplasm]

60. Oxygen transport via diffusion (extracellular to periplasm) (O2tex)
   O2 [extracellular space] <=> O2 [periplasm]
   Genes: none (spontaneous)

61. Octanoate transport via diffusion (extracellular to periplasm) (OCTAtex)
   Octanoate (n-C8:0) [extracellular space] <=> Octanoate (n-C8:0) [periplasm]

62. Phenethylacetaldehyde transport via diffusion (extracellular to periplasm) (PACALDtex)
   Phenylacetaldehyde [extracellular space] <=> Phenylacetaldehyde [periplasm]

63. Phenethylamine transport via diffusion (extracellular to periplasm) (PEAMNtex)
   Phenethylamine [extracellular space] <=> Phenethylamine [periplasm]

64. L-Prolinylglycine transport via diffusion (extracellular to periplasm) (PROGLYtex)
   L-Prolinylglycine [extracellular space] <=> L-Prolinylglycine [periplasm]

65. L-proline transport via diffusion (extracellular to periplasm) (PROtex)
   L-Proline [extracellular space] <=> L-Proline [periplasm]

66. Ribose transport via diffusion (extracellular to periplasm) (RIBtex)
   D-Ribose [extracellular space] <=> D-Ribose [periplasm]

67. L-rhamnose transport via diffusion (extracellular to periplasm) (RMNtex)
   L-Rhamnose [extracellular space] <=> L-Rhamnose [periplasm]

68. Selenate transport via diffusion (extracellular to periplasm) (SELtex)
   Selenate [extracellular space] <=> Selenate [periplasm]

69. L-serine transport via diffusion (extracellular to periplasm) (SERtex)
   L-Serine [extracellular space] <=> L-Serine [periplasm]

70. Selenite transport via diffusion (extracellular to periplasm) (SLNTtex)
   Selenite [extracellular space] <=> Selenite [periplasm]

71. Sulfite transport via diffusion (extracellular to periplasm) (SO3tex)
   Sulfite [extracellular space] <=> Sulfite [periplasm]

72. Sulfate transport via diffusion (extracellular to periplasm) (SO4tex)
   Sulfate [extracellular space] <=> Sulfate [periplasm]
   Genes: k141_98_78

73. Sucrose transport transport via diffusion (extracellular to periplasm) (SUCRtex)
   Sucrose [extracellular space] <=> Sucrose [periplasm]

74. Thiocyanate transport via diffusion (extracellular to periplasm) (TCYNTtex)
   Thiocyanate [extracellular space] <=> Thiocyanate [periplasm]

75. Tetrathionate transport via diffusion extracellular to periplasm (TETtex)
   Tetrathionate [extracellular space] <=> Tetrathionate [periplasm]

76. L-threonine transport via diffusion (extracellular to periplasm) (THRtex)
   L-Threonine [extracellular space] <=> L-Threonine [periplasm]

77. Trehalose transport via diffusion (extracellular to periplasm) (TREtex)
   Trehalose [extracellular space] <=> Trehalose [periplasm]

78. Tetracycline transport via diffusion (extracellular to periplasm) (TTRCYCtex)
   Tetracycline [extracellular space] <=> Tetracycline [periplasm]

79. UDP-D-glucuronate transport via diffusion (extracellular to periplasm) (UDPGLCURtex)
   UDP-D-glucuronate [extracellular space] <=> UDP-D-glucuronate [periplasm]

80. Uracil transport via diffusion (extracellular to periplasm) (URAtex)
   Uracil [extracellular space] <=> Uracil [periplasm]

81. L-valine transport via diffusion (extracellular to periplasm) (VALtex)
   L-Valine [extracellular space] <=> L-Valine [periplasm]

82. Xanthine transport via diffusion (extracellular to periplasm) (XANtex)
   Xanthine [extracellular space] <=> Xanthine [periplasm]

83. XMP transport via diffusion (extracellular to periplasm) (XMPtex)
   Xanthosine 5'-phosphate [extracellular space] <=> Xanthosine 5'-phosphate [periplasm]

84. D-xylose transport via diffusion (extracellular to periplasm) (XYLtex)
   D-Xylose [extracellular space] <=> D-Xylose [periplasm]

Genes: k141_120_148, k141_84_33, k141_84_35, k141_88_20, k141_98_78